A KEGG organism pathway
Organism: Pandoraea sp. XY-2 (Prokaryotes > Bacteria > Betaproteobacteria > Pandoraea)
Projected from a reference pathway through KEGG orthologs, so not all of it need apply to this organism.

## Reactions
3-Oxo-OPC8-CoA => OPC6-CoA. OPC6-CoA + Acetyl-CoA <=> CoA + 3-Oxo-OPC8-CoA (R07891, EC 2.3.1.16). Catalysed by acetyl-CoA acyltransferase: DRB87_03975, pcaF (DRB87_17175).
3-Oxo-OPC6-CoA => OPC4-CoA. OPC4-CoA + Acetyl-CoA <=> CoA + 3-Oxo-OPC6-CoA (R07895, EC 2.3.1.16). Catalysed by acetyl-CoA acyltransferase: DRB87_03975, pcaF.
3-Oxo-OPC4-CoA => (+)-7-Isojasmonic acid CoA. (+)-7-Isojasmonic acid CoA + Acetyl-CoA <=> CoA + 3-Oxo-OPC4-CoA (R07899, EC 2.3.1.16). Catalysed by acetyl-CoA acyltransferase: DRB87_03975, pcaF.

Name of this pathway: alpha-Linolenic acid metabolism - Pandoraea sp. XY-2
KEGG pathway pand00592
Class: Metabolism > Lipid metabolism
